Serinicoccus-marinus (paromita98/RECONSTRUCTION-OF-GENOME-SCALE-METABOLIC-MODEL): fluoroacetate and fluorothreonine biosynthesis
Organism: Serinicoccus marinus
12 reactions and 5 genes.

1. Adenosine:phosphate alpha-D-ribosyltransferase, EC 2.4.2.1
   Phosphate + Adenosine ⇌ Adenine + Ribose 1-phosphate  (cytosol)
   Genes: NZ_CP043808_1_244614_243925
   KEGG R01561; MetaNetX MNXR103343

2. Deoxyadenosine:orthophosphate ribosyltransferase, EC 2.4.2.1
   Phosphate + Deoxyadenosine ⇌ Adenine + deoxyribose-1-phosphate  (cytosol)
   Genes: NZ_CP043808_1_244614_243925
   KEGG R02557; MetaNetX MNXR103344

3. Deoxyguanosine:orthophosphate ribosyltransferase, EC 2.4.2.2, 2.4.2.4
   Phosphate + Deoxyguanosine ⇌ Guanine + deoxyribose-1-phosphate  (cytosol)
   Genes: NZ_CP043808_1_2293569_2292340 or NZ_CP043808_1_244614_243925
   KEGG R01969; MetaNetX MNXR103346

4. guanosine:phosphate alpha-D-ribosyltransferase, EC 2.4.2.1
   Phosphate + Guanosine ⇌ Ribose 1-phosphate + Guanine  (cytosol)
   Genes: NZ_CP043808_1_244614_243925
   KEGG R02147; MetaNetX MNXR103345

5. inosine:phosphate alpha-D-ribosyltransferase, EC 2.4.2.1
   Phosphate + Inosine ⇌ Ribose 1-phosphate + HYXN  (cytosol)
   Genes: NZ_CP043808_1_244614_243925
   KEGG R01863; MetaNetX MNXR103347

6. Deoxyinosine:orthophosphate ribosyltransferase, EC 2.4.2.2, 2.4.2.4
   Phosphate + Deoxyinosine ⇌ HYXN + deoxyribose-1-phosphate  (cytosol)
   Genes: NZ_CP043808_1_2293569_2292340 or NZ_CP043808_1_244614_243925
   KEGG R02748; MetaNetX MNXR103348

7. deoxyuridine:orthophosphate 2-deoxy-D-ribosyltransferase, EC 2.4.2.2, 2.4.2.4
   Phosphate + Deoxyuridine ⇌ Uracil + deoxyribose-1-phosphate  (cytosol)
   Genes: NZ_CP043808_1_2293569_2292340 or NZ_CP043808_1_244614_243925
   KEGG R02484; MetaNetX MNXR97818

8. purine-nucleoside:phosphate ribosyltransferase, EC 2.4.2.1
   Phosphate + Nebularine ⇌ Ribose 1-phosphate + Purine  (cytosol)
   Genes: NZ_CP043808_1_244614_243925
   KEGG R08368; MetaNetX MNXR103350

9. N-Ribosylnicotinamide:orthophosphate ribosyltransferase, EC 2.4.2.1
   Phosphate + N-Ribosylnicotinamide → H+ + Nicotinamide + Ribose 1-phosphate  (cytosol)
   Genes: NZ_CP043808_1_244614_243925
   KEGG R02294; MetaNetX MNXR103048

10. Nicotinate D-ribonucleoside:orthophosphate ribosyltransferase, EC 2.4.2.1
   Phosphate + Nicotinate D-ribonucleoside → H+ + Ribose 1-phosphate + Niacin  (cytosol)
   Genes: NZ_CP043808_1_244614_243925
   KEGG R02295; MetaNetX MNXR102011

11. Xanthosine:orthophosphate ribosyltransferase, EC 2.4.2.1
   Phosphate + Xanthosine → Ribose 1-phosphate + XAN  (cytosol)
   Genes: NZ_CP043808_1_244614_243925
   KEGG R02297; MetaNetX MNXR103349

12. fluoroacetaldehyde:NAD+ oxidoreductase, EC 1.2.1.69
   H2O + NAD + Fluoroacetaldehyde ⇌ 2 H+ + NADH + HFA  (cytosol)
   Genes: NZ_CP043808_1_1169541_1170830 or NZ_CP043808_1_118433_117195 or NZ_CP043808_1_1243230_1244666
   KEGG R07156; MetaNetX MNXR110855